AGORA2 Lactobacillus iners UPII 60 B: Transport, extracellular
Organism: Lactobacillus iners UPII 60 B
117 reactions and 77 genes.
Reactions are grouped by the subsystem they have in other AGORA2 strains.

- 4-hydroxybenzoate [extracellular] + H+ [extracellular] <=> 4-hydroxybenzoate [cytoplasm] + H+ [cytoplasm]. 4-Hydroxybenzoate transport via proton symport, no gene assigned.
- 5-Fluorouracil [extracellular] <=> 5-Fluorouracil [cytoplasm]. 5-Fluorouracil transport via Faciliated Diffusion, no gene assigned.
- Acetaldehyde [extracellular] <=> Acetaldehyde [cytoplasm]. Acetaldehyde Reversible Transport, no gene assigned.
- N-acetyl-D-galactosamine [extracellular] + H+ [extracellular] <=> N-acetyl-D-galactosamine [cytoplasm] + H+ [cytoplasm]. N-acetylgalactosamine reversible transport via proton symport, no gene assigned.
- N-acetyl-D-glucosamine [extracellular] + H+ [extracellular] => N-acetyl-D-glucosamine [cytoplasm] + H+ [cytoplasm]. N-acetylglucosamine transport via proton symport irreversible, no gene assigned.
- N-acetyl-D-glucosamine [extracellular] + Phosphoenolpyruvate [cytoplasm] => N-acetyl-D-glucosamine 6-phosphate(2-) [cytoplasm] + Pyruvate [cytoplasm]. N-Acetyl-D-glucosamine transport via PEP:Pyr PTS (EC 2.7.1.69), encoded by unknown gene and HMPREF0523_RS05200 and HMPREF0523_RS04420 and HMPREF0523_RS05200.
- N-acetylneuraminate [extracellular] + ATP [cytoplasm] + H2O [cytoplasm] => N-acetylneuraminate [cytoplasm] + ADP [cytoplasm] + H+ [cytoplasm] + phosphate [cytoplasm]. N-acetylneuraminic acid uptake via ABC transporter, no gene assigned.
- Acetate [extracellular] <=> Acetate [cytoplasm]. acetate transporter, no gene assigned.
- L-alanyl-L-aspartate [extracellular] + ATP [cytoplasm] + H2O [cytoplasm] => ADP [cytoplasm] + L-alanyl-L-aspartate [cytoplasm] + H+ [cytoplasm] + phosphate [cytoplasm]. L-alanyl-L-aspartate transport via ABC system, encoded by HMPREF0523_RS05005 or HMPREF0523_RS04995 or HMPREF0523_RS05010 or HMPREF0523_RS04990 or HMPREF0523_RS03845.
- L-alanyl-L-glutamine [extracellular] + ATP [cytoplasm] + H2O [cytoplasm] => ADP [cytoplasm] + L-alanyl-L-glutamine [cytoplasm] + H+ [cytoplasm] + phosphate [cytoplasm]. L-alanyl-L-glutamine transport via ABC system, encoded by HMPREF0523_RS05005 or HMPREF0523_RS04995 or HMPREF0523_RS05010 or HMPREF0523_RS04990 or HMPREF0523_RS03845.
- L-alanyl-L-glutamate [extracellular] + ATP [cytoplasm] + H2O [cytoplasm] => ADP [cytoplasm] + L-alanyl-L-glutamate [cytoplasm] + H+ [cytoplasm] + phosphate [cytoplasm]. L-alanyl-L-glutamate transport via ABC system, encoded by HMPREF0523_RS05005 or HMPREF0523_RS04995 or HMPREF0523_RS05010 or HMPREF0523_RS04990 or HMPREF0523_RS03845.
- L-alanylglycine [extracellular] + ATP [cytoplasm] + H2O [cytoplasm] => ADP [cytoplasm] + L-alanylglycine [cytoplasm] + H+ [cytoplasm] + phosphate [cytoplasm]. L-alanylglycine transport via ABC system, encoded by HMPREF0523_RS05005 or HMPREF0523_RS04995 or HMPREF0523_RS05010 or HMPREF0523_RS03845 or HMPREF0523_RS04990.
- L-alanyl-L-histidine [extracellular] + ATP [cytoplasm] + H2O [cytoplasm] => ADP [cytoplasm] + L-alanyl-L-histidine [cytoplasm] + H+ [cytoplasm] + phosphate [cytoplasm]. L-alanyl-L-histidine transport via ABC system, encoded by HMPREF0523_RS05005 or HMPREF0523_RS04995 or HMPREF0523_RS05010 or HMPREF0523_RS04990 or HMPREF0523_RS03845.
- L-alanyl-L-leucine [extracellular] + ATP [cytoplasm] + H2O [cytoplasm] => ADP [cytoplasm] + L-alanyl-L-leucine [cytoplasm] + H+ [cytoplasm] + phosphate [cytoplasm]. L-alanyl-L-leucine transport via ABC system, encoded by HMPREF0523_RS05005 or HMPREF0523_RS04995 or HMPREF0523_RS05010 or HMPREF0523_RS04990 or HMPREF0523_RS03845.
- L-alanine [extracellular] <=> L-alanine [cytoplasm]. Transport of Alanine via Pat4, encoded by 928328.3.268.peg.
- L-alanyl-L-threonine [extracellular] + ATP [cytoplasm] + H2O [cytoplasm] => ADP [cytoplasm] + L-alanyl-L-threonine [cytoplasm] + H+ [cytoplasm] + phosphate [cytoplasm]. L-alanyl-L-threonine transport via ABC system, encoded by HMPREF0523_RS05005 or HMPREF0523_RS04995 or HMPREF0523_RS05010 or HMPREF0523_RS04990 or HMPREF0523_RS03845.
- Allantoin [extracellular] + H+ [extracellular] <=> Allantoin [cytoplasm] + H+ [cytoplasm]. Allatoin transport in via proton symport, encoded by HMPREF0523_RS03035.
- Arbutin [extracellular] + Phosphoenolpyruvate [cytoplasm] => Arbutin 6-phosphate [cytoplasm] + Pyruvate [cytoplasm]. arbutin transport via PEP:Pyr PTS, encoded by unknown gene and HMPREF0523_RS04420 and unknown genes.
- L-arabinose [extracellular] + ATP [cytoplasm] + H2O [cytoplasm] => ADP [cytoplasm] + L-arabinose [cytoplasm] + H+ [cytoplasm] + phosphate [cytoplasm]. L-arabinose transport via ABC system (EC 3.6.3.17), encoded by HMPREF0523_RS05530.
- L-arginine [extracellular] + ATP [cytoplasm] + H2O [cytoplasm] => ADP [cytoplasm] + L-arginine [cytoplasm] + H+ [cytoplasm] + phosphate [cytoplasm]. L-arginine transport via ABC system (EC 3.6.3.21), encoded by 928328.3.483_30.peg.
- calcium(2+) [extracellular] + H+ [cytoplasm] => calcium(2+) [cytoplasm] + H+ [extracellular]. Calcium transport via proton antiport, irreversible, no gene assigned.
- ATP [cytoplasm] + L-cysteinylglycine [extracellular] + H2O [cytoplasm] => ADP [cytoplasm] + L-cysteinylglycine [cytoplasm] + H+ [cytoplasm] + phosphate [cytoplasm]. L-cysteinylglycine transport via ABC system, encoded by HMPREF0523_RS05005 or HMPREF0523_RS04995 or HMPREF0523_RS05010 or HMPREF0523_RS03845 or HMPREF0523_RS04990.
- CO2 [extracellular] <=> CO2 [cytoplasm]. CO2 Transporter via Diffusion, no gene assigned.
- Co2+ [cytoplasm] <=> Co2+ [extracellular]. cobalt transport in/out via permease (no H+), no gene assigned.
- cytosine [extracellular] + H+ [extracellular] => cytosine [cytoplasm] + H+ [cytoplasm]. cytosine transport in via proton symport, encoded by (WP_006729036.1 and unknown gene) or HMPREF0523_RS03035.
- D-alanine [extracellular] + H+ [extracellular] <=> D-alanine [cytoplasm] + H+ [cytoplasm]. D-Alanine Transport via Proton Symport, encoded by HMPREF0523_RS01510 or (HMPREF0523_RS01510 and unknown gene).
- meso-2,6-Diaminoheptanedioate [extracellular] + ATP [cytoplasm] + H2O [cytoplasm] => meso-2,6-Diaminoheptanedioate [cytoplasm] + ADP [cytoplasm] + H+ [cytoplasm] + phosphate [cytoplasm]. M-diaminopimelic acid ABC transport, no gene assigned.
- ATP [cytoplasm] + Dextrin [extracellular] + H2O [cytoplasm] => ADP [cytoplasm] + Dextrin [cytoplasm] + H+ [cytoplasm] + phosphate [cytoplasm]. Dextrin uptake via ABC transporter, no gene assigned.
- H+ [extracellular] + D-serine [extracellular] <=> H+ [cytoplasm] + D-serine [cytoplasm]. d_Serine transport via proton symport, encoded by HMPREF0523_RS01510.
- Ethanol [extracellular] + H+ [extracellular] <=> Ethanol [cytoplasm] + H+ [cytoplasm]. ethanol reversible transport via proton symport, no gene assigned.
- 5-Fluorocytosine [extracellular] <=> 5-Fluorocytosine [cytoplasm]. 5-fluorocytosine transport via Faciliated Diffusion, no gene assigned.
- ATP [cytoplasm] + Fe3+ [extracellular] + H2O [cytoplasm] => ADP [cytoplasm] + Fe3+ [cytoplasm] + H+ [cytoplasm] + phosphate [cytoplasm]. iron (III) transport via ABC system (EC 3.6.3.30), no gene assigned.
- ATP [cytoplasm] + Folate [cytoplasm] + H2O [cytoplasm] => ADP [cytoplasm] + Folate [extracellular] + H+ [cytoplasm] + phosphate [cytoplasm]. Folate Transport by ABCa11, encoded by 928328.3.694_26.peg or 928328.3.695_27.peg or 928328.3.696_27.peg or 928328.3.826_25.peg.
- D-Fructose [extracellular] + Phosphoenolpyruvate [cytoplasm] => D-Fructose 1-phosphate [cytoplasm] + Pyruvate [cytoplasm]. D-fructose transport via PEP:Pyr PTS, encoded by HMPREF0523_RS04420 and HMPREF0523_RS01100 and HMPREF0523_RS01100 and unknown gene and HMPREF0523_RS01100.
- galactitol [extracellular] + Phosphoenolpyruvate [cytoplasm] => Galactitol 1-phosphate [cytoplasm] + Pyruvate [cytoplasm]. Galactitol transport via PEP:Pyr PTS, encoded by HMPREF0523_RS04420 and unknown gene and HMPREF0523_RS04635 and HMPREF0523_RS04645 and unknown gene.
- ATP [cytoplasm] + D-Galactose [extracellular] + H2O [cytoplasm] => ADP [cytoplasm] + D-Galactose [cytoplasm] + H+ [cytoplasm] + phosphate [cytoplasm]. D-galactose transport via ABC system (EC 3.6.3.17), no gene assigned.
- D-Glucosamine [extracellular] + Phosphoenolpyruvate [cytoplasm] => D-Glucosamine 6-phosphate [cytoplasm] + Pyruvate [cytoplasm]. D-glucosamine transport via PEP:Pyr PTS, encoded by HMPREF0523_RS04420 and unknown gene.
- ATP [cytoplasm] + D-glucose [extracellular] + H2O [cytoplasm] => ADP [cytoplasm] + D-glucose [cytoplasm] + H+ [cytoplasm] + phosphate [cytoplasm]. D-glucose transport via ABC system (EC 3.6.3.17), encoded by HMPREF0523_RS05530.
- D-glucose [extracellular] + Phosphoenolpyruvate [cytoplasm] => D-Glucose 6-phosphate [cytoplasm] + Pyruvate [cytoplasm]. D-glucose transport via PEP:Pyr PTS, encoded by unknown gene and HMPREF0523_RS04420 and unknown genes.
- ATP [cytoplasm] + L-glutamine [extracellular] + H2O [cytoplasm] => ADP [cytoplasm] + L-glutamine [cytoplasm] + H+ [cytoplasm] + phosphate [cytoplasm]. L-glutamine transport via ABC system (EC 3.6.3.21), encoded by unknown gene and HMPREF0523_RS05055 and unknown gene.
- ATP [cytoplasm] + Glycyl-L-asparagine [extracellular] + H2O [cytoplasm] => ADP [cytoplasm] + Glycyl-L-asparagine [cytoplasm] + H+ [cytoplasm] + phosphate [cytoplasm]. Glycyl-L-asparagine transport via ABC system, encoded by HMPREF0523_RS05005 or HMPREF0523_RS04995 or HMPREF0523_RS05010 or HMPREF0523_RS04990 or HMPREF0523_RS03845.
- ATP [cytoplasm] + Glycyl-L-aspartate [extracellular] + H2O [cytoplasm] => ADP [cytoplasm] + Glycyl-L-aspartate [cytoplasm] + H+ [cytoplasm] + phosphate [cytoplasm]. Glycyl-L-aspartate transport via ABC system, encoded by HMPREF0523_RS05005 or HMPREF0523_RS04995 or HMPREF0523_RS05010 or HMPREF0523_RS04990 or HMPREF0523_RS03845.
- ATP [cytoplasm] + glycine betaine [extracellular] + H2O [cytoplasm] => ADP [cytoplasm] + glycine betaine [cytoplasm] + H+ [cytoplasm] + phosphate [cytoplasm]. Glycine betaine transport via ABC system, encoded by HMPREF0523_RS00915.
- ATP [cytoplasm] + Glycerol 3-phosphate [extracellular] + H2O [cytoplasm] => ADP [cytoplasm] + Glycerol 3-phosphate [cytoplasm] + H+ [cytoplasm] + phosphate [cytoplasm]. sn-Glycerol 3-phosphate transport via ABC system (EC 3.6.3.20), encoded by HMPREF0523_RS02950 or HMPREF0523_RS01470 or HMPREF0523_RS01480.
- ATP [cytoplasm] + Gly-Cys [extracellular] + H2O [cytoplasm] => ADP [cytoplasm] + Gly-Cys [cytoplasm] + H+ [cytoplasm] + phosphate [cytoplasm]. Gly-Cys ABC transporter, encoded by HMPREF0523_RS05005 or HMPREF0523_RS04995 or HMPREF0523_RS05010 or HMPREF0523_RS04990 or HMPREF0523_RS03845.
- Glycerol [cytoplasm] <=> Glycerol [extracellular]. Glycerol Transport via Channel, encoded by HMPREF0523_RS00195 or HMPREF0523_RS05365.
- ATP [cytoplasm] + Glycyl-L-glutamine [extracellular] + H2O [cytoplasm] => ADP [cytoplasm] + Glycyl-L-glutamine [cytoplasm] + H+ [cytoplasm] + phosphate [cytoplasm]. Glycyl-L-glutamine transport via ABC system, encoded by HMPREF0523_RS05005 or HMPREF0523_RS04995 or HMPREF0523_RS05010 or HMPREF0523_RS04990 or HMPREF0523_RS03845.
- ATP [cytoplasm] + Glycyl-L-glutamate [extracellular] + H2O [cytoplasm] => ADP [cytoplasm] + Glycyl-L-glutamate [cytoplasm] + H+ [cytoplasm] + phosphate [cytoplasm]. Glycyl-L-glutamate transport via ABC system, encoded by HMPREF0523_RS05005 or HMPREF0523_RS04995 or HMPREF0523_RS05010 or HMPREF0523_RS03845 or HMPREF0523_RS04990.
- Glycylleucine [extracellular] + H+ [extracellular] => Glycylleucine [cytoplasm] + H+ [cytoplasm]. Transport of Glycylleucine by the Apical Pept1 Amino Acid Transporters, encoded by HMPREF0523_RS05005 or HMPREF0523_RS04995 or HMPREF0523_RS05010 or HMPREF0523_RS03845 or HMPREF0523_RS04990.
- ATP [cytoplasm] + Glycyl-L-methionine [extracellular] + H2O [cytoplasm] => ADP [cytoplasm] + Glycyl-L-methionine [cytoplasm] + H+ [cytoplasm] + phosphate [cytoplasm]. Glycyl-L-methionine transport via ABC system, encoded by HMPREF0523_RS05005 or HMPREF0523_RS04995 or HMPREF0523_RS05010 or HMPREF0523_RS03845 or HMPREF0523_RS04990.
- ATP [cytoplasm] + Glycylphenylalanine [extracellular] + H2O [cytoplasm] => ADP [cytoplasm] + Glycylphenylalanine [cytoplasm] + H+ [cytoplasm] + phosphate [cytoplasm]. Glycyl-L-phenylalanine transport via ABC system, encoded by HMPREF0523_RS05005 or HMPREF0523_RS04995 or HMPREF0523_RS05010 or HMPREF0523_RS04990 or HMPREF0523_RS03845.
- ATP [cytoplasm] + Glycylproline [extracellular] + H2O [cytoplasm] => ADP [cytoplasm] + Glycylproline [cytoplasm] + H+ [cytoplasm] + phosphate [cytoplasm]. Glycyl-L-proline transport via ABC system, encoded by HMPREF0523_RS05005 or HMPREF0523_RS04995 or HMPREF0523_RS05010 or HMPREF0523_RS03845 or HMPREF0523_RS04990.
- ATP [cytoplasm] + Glycyl-L-tyrosine [extracellular] + H2O [cytoplasm] => ADP [cytoplasm] + Glycyl-L-tyrosine [cytoplasm] + H+ [cytoplasm] + phosphate [cytoplasm]. Glycyl-L-tyrosine transport via ABC system, encoded by HMPREF0523_RS05005 or HMPREF0523_RS04995 or HMPREF0523_RS05010 or HMPREF0523_RS03845 or HMPREF0523_RS04990.
- Glycine [extracellular] + H+ [extracellular] <=> Glycine [cytoplasm] + H+ [cytoplasm]. Glycine Reversible Transport via Proton Symport, encoded by 928328.3.268_7.peg.
- H2O [extracellular] <=> H2O [cytoplasm]. H2O Transport via Diffusion, no gene assigned.
- ATP [cytoplasm] + H2O [cytoplasm] + Protoheme [extracellular] => ADP [cytoplasm] + H+ [cytoplasm] + Protoheme [cytoplasm] + phosphate [cytoplasm]. Heme transport via ABC system (EC 3.6.3.41), no gene assigned.
- L-histidine [cytoplasm] <=> L-histidine [extracellular]. Transport of L-Histidine by Y+ Transporter, encoded by 928328.3.1097_16.peg.
- 4-Amino-5-hydroxymethyl-2-methylpyrimidine [extracellular] + ATP [cytoplasm] + H2O [cytoplasm] => 4-Amino-5-hydroxymethyl-2-methylpyrimidine [cytoplasm] + ADP [cytoplasm] + H+ [cytoplasm] + phosphate [cytoplasm]. Hydroxymethylpyrimidine transport via ABC, encoded by 928328.3.1129_29.peg or 928328.3.1130_28.peg.
- Hypoxanthine [extracellular] <=> Hypoxanthine [cytoplasm]. Hypoxanthine Transport, encoded by HMPREF0523_RS06040 or HMPREF0523_RS06095.
- H+ [extracellular] + L-isoleucine [extracellular] <=> H+ [cytoplasm] + L-isoleucine [cytoplasm]. L-isoleucine reversible transport via proton symport, encoded by HMPREF0523_RS05825 or HMPREF0523_RS04235.
- L-isoleucine [extracellular] + Sodium [extracellular] => L-isoleucine [cytoplasm] + Sodium [cytoplasm]. Transport of L-Isoleucine  via Sodium Symport, encoded by 928328.3.1144_27.peg or 928328.3.818_27.peg.
- potassium [extracellular] <=> potassium [cytoplasm]. potassium transport via uniport reversible (facilitated diffusion), no gene assigned.
- Lactose [extracellular] + Phosphoenolpyruvate [cytoplasm] => Lactose 6-phosphate [cytoplasm] + Pyruvate [cytoplasm]. Lactose transport via PEP:Pyr PTS (EC 2.8.3.1), encoded by HMPREF0523_RS00050 or HMPREF0523_RS00055 or HMPREF0523_RS00050.
- H+ [extracellular] + L-leucine [extracellular] <=> H+ [cytoplasm] + L-leucine [cytoplasm]. L-leucine reversible transport via proton symport, encoded by HMPREF0523_RS05825 or HMPREF0523_RS04235.
- L-leucine [extracellular] + Sodium [extracellular] => L-leucine [cytoplasm] + Sodium [cytoplasm]. Transport of L-Leucine via Sodium Symport, encoded by 928328.3.1144_27.peg or 928328.3.818_27.peg.
- H+ [extracellular] + L-lysine [extracellular] <=> H+ [cytoplasm] + L-lysine [cytoplasm]. L-lysine reversible transport via proton symport, encoded by 928328.3.1118_27.peg.
- H+ [extracellular] + L-lactate [extracellular] <=> H+ [cytoplasm] + L-lactate [cytoplasm]. L-Lactate Reversible Transport via Proton Symport, no gene assigned.
- ATP [cytoplasm] + H2O [cytoplasm] + Maltohexaose [extracellular] => ADP [cytoplasm] + H+ [cytoplasm] + Maltohexaose [cytoplasm] + phosphate [cytoplasm]. maltohexaose transport via ABC system, encoded by HMPREF0523_RS05520 or HMPREF0523_RS05515 or HMPREF0523_RS05525.
- ATP [cytoplasm] + H2O [cytoplasm] + maltotriose [extracellular] => ADP [cytoplasm] + H+ [cytoplasm] + maltotriose [cytoplasm] + phosphate [cytoplasm]. Maltotriose transport via ABC system (EC 3.6.3), encoded by HMPREF0523_RS05520 and HMPREF0523_RS05525 and HMPREF0523_RS05515 and unknown gene.
- ATP [cytoplasm] + H2O [cytoplasm] + Maltose [extracellular] => ADP [cytoplasm] + H+ [cytoplasm] + Maltose [cytoplasm] + phosphate [cytoplasm]. maltose transport via ABC system (EC 3.6.3.19), encoded by HMPREF0523_RS05530 or (HMPREF0523_RS05515 and HMPREF0523_RS05520 and HMPREF0523_RS05525).
- Maltose [extracellular] + Phosphoenolpyruvate [cytoplasm] => Maltose 6-phosphate [cytoplasm] + Pyruvate [cytoplasm]. maltose transport via PEP:Pyr PTS, encoded by HMPREF0523_RS04420 and unknown genes.
- D-Mannose [extracellular] + Phosphoenolpyruvate [cytoplasm] => D-Mannose 6-phosphate [cytoplasm] + Pyruvate [cytoplasm]. D-mannose transport via PEP:Pyr PTS, encoded by HMPREF0523_RS05605 or HMPREF0523_RS00990 or ((HMPREF0523_RS00070 or HMPREF0523_RS05615) and HMPREF0523_RS05615 and HMPREF0523_RS04420 and HMPREF0523_RS05610 and unknown gene).
- ATP [cytoplasm] + H2O [cytoplasm] + L-methionyl-L-alanine [extracellular] => ADP [cytoplasm] + H+ [cytoplasm] + L-methionyl-L-alanine [cytoplasm] + phosphate [cytoplasm]. L-methionyl-L-alanine transport via ABC system, encoded by HMPREF0523_RS05005 or HMPREF0523_RS04995 or HMPREF0523_RS05010 or HMPREF0523_RS03845 or HMPREF0523_RS04990.
- ATP [cytoplasm] + H2O [cytoplasm] + D-Methionine [extracellular] => ADP [cytoplasm] + H+ [cytoplasm] + D-Methionine [cytoplasm] + phosphate [cytoplasm]. D-methionine transport via ABC system, encoded by HMPREF0523_RS00865 and HMPREF0523_RS04245 and unknown gene.
- ATP [cytoplasm] + H2O [cytoplasm] + L-Methionine Sulfoxide [extracellular] => ADP [cytoplasm] + H+ [cytoplasm] + L-Methionine Sulfoxide [cytoplasm] + phosphate [cytoplasm]. L-methionine S-oxide transport via ABC system, encoded by unknown gene and HMPREF0523_RS00865 and HMPREF0523_RS04245.
- ATP [cytoplasm] + H2O [cytoplasm] + L-methionine-R-sulfoxide [extracellular] => ADP [cytoplasm] + H+ [cytoplasm] + L-methionine-R-sulfoxide [cytoplasm] + phosphate [cytoplasm]. L-methionine R-oxide transport via ABC system, encoded by unknown gene and HMPREF0523_RS00865 and HMPREF0523_RS04245.
- ATP [cytoplasm] + H2O [cytoplasm] + L-methionine [extracellular] => ADP [cytoplasm] + H+ [cytoplasm] + L-methionine [cytoplasm] + phosphate [cytoplasm]. L-methionine transport via ABC system, encoded by 928328.3.820_25.peg.
- ATP [cytoplasm] + H2O [cytoplasm] + magnesium [extracellular] => ADP [cytoplasm] + H+ [cytoplasm] + magnesium [cytoplasm] + phosphate [cytoplasm]. magnesium transport via ABC system (EC 3.6.3.2), no gene assigned.
- Menaquinone 7 [extracellular] => Menaquinone 7 [cytoplasm]. Menaquinone secretion (menaquinone 7), no gene assigned.
- D-Mannitol [extracellular] + Phosphoenolpyruvate [cytoplasm] => D-Mannitol 1-phosphate [cytoplasm] + Pyruvate [cytoplasm]. mannitol transport via PEP:Pyr PTS, encoded by unknown genes and HMPREF0523_RS04420 and unknown genes.
- ATP [cytoplasm] + H2O [cytoplasm] + Mn2+ [extracellular] => ADP [cytoplasm] + H+ [cytoplasm] + Mn2+ [cytoplasm] + phosphate [cytoplasm]. manganese transport via ABC system (EC 3.6.3.35), encoded by unknown gene and HMPREF0523_RS00255 and unknown genes.
- H+ [cytoplasm] + Nicotinate [cytoplasm] <=> H+ [extracellular] + Nicotinate [extracellular]. Nicotinic acid transport by proton symport reversible, no gene assigned.
- H+ [extracellular] + Sodium [cytoplasm] <=> H+ [cytoplasm] + Sodium [extracellular]. Sodium Proton Antiporter (H:Na Is 1:1), encoded by HMPREF0523_RS06105 or (WP_006733922.1 and unknown gene).
- Ammonium [extracellular] <=> Ammonium [cytoplasm]. Transport of Ammonium ion (EC 3.2.1.18), no gene assigned.
- O2 [extracellular] => O2 [cytoplasm]. O2 transport in via diffusion, no gene assigned.
- H+ [extracellular] + octadecanoate (n-C18:0) [extracellular] => H+ [cytoplasm] + octadecanoate (n-C18:0) [cytoplasm]. Octadecanoate transport via proton symport, no gene assigned.
- H+ [extracellular] + L-phenylalanine [extracellular] <=> H+ [cytoplasm] + L-phenylalanine [cytoplasm]. L-phenylalanine reversible transport via proton symport, no gene assigned.
- ATP [cytoplasm] + H2O [cytoplasm] + phosphate [extracellular] => ADP [cytoplasm] + H+ [cytoplasm] + 2 phosphate [cytoplasm]. phosphate transport via ABC system (EC 3.6.3.27), encoded by HMPREF0523_RS05170 and HMPREF0523_RS05165 and HMPREF0523_RS05175 and (HMPREF0523_RS05160 or HMPREF0523_RS05155).
- H+ [extracellular] + phosphate [extracellular] <=> H+ [cytoplasm] + phosphate [cytoplasm]. Transport of Orthophosphate (EC 3.2.1.18), encoded by HMPREF0523_RS02570.
- ATP [cytoplasm] + H2O [cytoplasm] + (R)-Pantothenate [extracellular] => ADP [cytoplasm] + H+ [cytoplasm] + phosphate [cytoplasm] + (R)-Pantothenate [cytoplasm]. Pantothenate transport via ECF transporter, encoded by 928328.3.797.peg.
- H+ [cytoplasm] + Diphosphate [cytoplasm] => H+ [extracellular] + Diphosphate [extracellular]. Diphosphate export via proton symport, encoded by HMPREF0523_RS02570.
- ATP [cytoplasm] + H2O [cytoplasm] + L-proline [extracellular] => ADP [cytoplasm] + H+ [cytoplasm] + phosphate [cytoplasm] + L-proline [cytoplasm]. L-proline transport via ABC system, encoded by HMPREF0523_RS00915.
- ATP [cytoplasm] + H2O [cytoplasm] + Putrescine [extracellular] => ADP [cytoplasm] + H+ [cytoplasm] + phosphate [cytoplasm] + Putrescine [cytoplasm]. Putrescine-ABC transport (EC 3.6.3.31), encoded by HMPREF0523_RS01425 and unknown gene and HMPREF0523_RS01420 and unknown genes and HMPREF0523_RS01415 and HMPREF0523_RS01410.
- ATP [cytoplasm] + H2O [cytoplasm] + Pyridoxine [extracellular] => ADP [cytoplasm] + H+ [cytoplasm] + phosphate [cytoplasm] + Pyridoxine [cytoplasm]. Pyridoxine transport via ECF transporter, encoded by 928328.3.627_18.peg.
- H+ [extracellular] + Riboflavin [extracellular] <=> H+ [cytoplasm] + Riboflavin [cytoplasm]. riboflavin transport in via proton symport reversible, encoded by HMPREF0523_RS01860.
- ATP [cytoplasm] + H2O [cytoplasm] + Riboflavin [extracellular] => ADP [cytoplasm] + H+ [cytoplasm] + phosphate [cytoplasm] + Riboflavin [cytoplasm]. Riboflavin Transport (ATP Dependent), encoded by 928328.3.341.peg.
- Phosphoenolpyruvate [cytoplasm] + Salicin [extracellular] => Pyruvate [cytoplasm] + Salicin 6-phosphate [cytoplasm]. salicin transport via PEP:Pyr PTS, encoded by unknown genes and HMPREF0523_RS04420.
- Phosphoenolpyruvate [cytoplasm] + D-glucitol [extracellular] => Pyruvate [cytoplasm] + D-Sorbitol 6-phosphate [cytoplasm]. D sorbitol transport via PEPPyr PTS, encoded by unknown gene and HMPREF0523_RS03145 and unknown genes and HMPREF0523_RS04420.
- H+ [extracellular] + L-serine [extracellular] <=> H+ [cytoplasm] + L-serine [cytoplasm]. L-serine reversible transport via proton symport, encoded by HMPREF0523_RS01510.
- ATP [cytoplasm] + H2O [cytoplasm] + Siroheme [extracellular] => ADP [cytoplasm] + H+ [cytoplasm] + phosphate [cytoplasm] + Siroheme [cytoplasm]. Siroheme transport via ABC system, no gene assigned.
- H+ [extracellular] + sulfate [extracellular] <=> H+ [cytoplasm] + sulfate [cytoplasm]. sulfate transport in via proton symport, no gene assigned.
- ATP [cytoplasm] + H2O [cytoplasm] + Spermidine [extracellular] => ADP [cytoplasm] + H+ [cytoplasm] + phosphate [cytoplasm] + Spermidine [cytoplasm]. spermidine transport via ABC system (EC 3.6.3.31), encoded by HMPREF0523_RS01420 and unknown gene and HMPREF0523_RS01425 and unknown genes and HMPREF0523_RS01410 and HMPREF0523_RS01415.
- H+ [extracellular] + Succinate [extracellular] <=> H+ [cytoplasm] + Succinate [cytoplasm]. succinate transport via proton symport, no gene assigned.
- Phosphoenolpyruvate [cytoplasm] + Sucrose [extracellular] => Pyruvate [cytoplasm] + Sucrose 6-phosphate [cytoplasm]. sucrose transport via PEP:Pyr PTS (EC 2.7.1.69), encoded by unknown genes and HMPREF0523_RS04420 and unknown gene.
- H+ [cytoplasm] + Thiamin [extracellular] <=> H+ [extracellular] + Thiamin [cytoplasm]. Thiamine Transport in via Proton Antiport, encoded by HMPREF0523_RS03035.
- H+ [extracellular] + L-threonine [extracellular] <=> H+ [cytoplasm] + L-threonine [cytoplasm]. L-threonine reversible transport via proton symport, no gene assigned.
- Phosphoenolpyruvate [cytoplasm] + Trehalose [extracellular] => Pyruvate [cytoplasm] + alpha,alpha-Trehalose 6-phosphate [cytoplasm]. trehalose transport via PEP:Pyr PTS (EC 2.7.1.69), encoded by unknown gene and HMPREF0523_RS04420 and unknown genes.
- H+ [extracellular] + L-tryptophan [extracellular] <=> H+ [cytoplasm] + L-tryptophan [cytoplasm]. L-tryptophan reversible transport via proton symport, no gene assigned.
- H+ [extracellular] + L-tyrosine [extracellular] <=> H+ [cytoplasm] + L-tyrosine [cytoplasm]. L-tyrosine reversible transport via proton symport, no gene assigned.
- H+ [extracellular] + uracil [extracellular] => H+ [cytoplasm] + uracil [cytoplasm]. uracil transport in via proton symport, encoded by HMPREF0523_RS03035 or HMPREF0523_RS05075.
- H+ [extracellular] + L-valine [extracellular] <=> H+ [cytoplasm] + L-valine [cytoplasm]. L-valine reversible transport via proton symport, encoded by HMPREF0523_RS04235 or HMPREF0523_RS05825.
- Sodium [extracellular] + L-valine [extracellular] => Sodium [cytoplasm] + L-valine [cytoplasm]. L-Valine Transport in via Sodium Symport, encoded by 928328.3.1144_27.peg or 928328.3.818_27.peg.
- H+ [extracellular] + Xanthine [extracellular] <=> H+ [cytoplasm] + Xanthine [cytoplasm]. xanthine transport in via proton symport, encoded by 928328.3.1139.peg or 928328.3.664.peg.
- ATP [cytoplasm] + H2O [cytoplasm] + Zinc [extracellular] => ADP [cytoplasm] + H+ [cytoplasm] + phosphate [cytoplasm] + Zinc [cytoplasm]. zinc transport via ABC system (EC 3.6.3.5), encoded by (HMPREF0523_RS04260 or HMPREF0523_RS03265) and unknown gene and (HMPREF0523_RS04255 or HMPREF0523_RS03260).
- Chloride [extracellular] <=> Chloride [cytoplasm]. Major Facilitator(MFS) TCDB:2.A.1.14.6, no gene assigned.
- ATP [cytoplasm] + Cu2+ [extracellular] + H2O [cytoplasm] => ADP [cytoplasm] + Cu2+ [cytoplasm] + H+ [cytoplasm] + phosphate [cytoplasm]. Copper transport via ABC system (EC 3.6.3.4), encoded by WP_006737793.1.
- ATP [cytoplasm] + Cu2+ [cytoplasm] + H2O [cytoplasm] => ADP [cytoplasm] + Cu2+ [extracellular] + H+ [cytoplasm] + phosphate [cytoplasm]. Copper export via ATPase (EC 3.6.3, 3.6.3.4), encoded by WP_006737793.1.